Urea cycle in an organism or community that the file does not name
Subsystem of Eubacterium_rectale_M104_1_kbase_refined (hzauzqy/Exogenous-Nutrients), a genome-scale metabolic model of an organism or community that the file does not name. It holds 6 reactions and 9 genes.

1. N-acetylglutamate synthase, EC 2.3.1.1
   Acetyl-CoA + L-glutamate → N-acetyl-L-glutamate(2-) + CoA + H+  (cytosol)
   Genes: Eubacterium_rectale_M104_1.fna_assembly.RAST.CDS.1960 or Eubacterium_rectale_M104_1.fna_assembly.RAST.CDS.1968 or Eubacterium_rectale_M104_1.fna_assembly.RAST.CDS.339 or Eubacterium_rectale_M104_1.fna_assembly.RAST.CDS.1411 or Eubacterium_rectale_M104_1.fna_assembly.RAST.CDS.1210

2. N-acetyl-g-glutamyl-phosphate reductase, EC 1.2.1.38
   2-acetamido-5-oxopentanoate + NADP+ + phosphate ⇌ N-acetyl-L-gamma-glutamyl phosphate(3-) + H+ + NADPH  (cytosol)
   Genes: Eubacterium_rectale_M104_1.fna_assembly.RAST.CDS.2797

3. L-Glutamate 5-Semialdehyde Dehydratase (Spontaneous)
   L-Glutamate 5-semialdehyde → 1-Pyrroline-5-carboxylate + H2O + H+  (cytosol)

4. ornithine carbamoyltransferase, EC 2.1.3.3
   Carbamoyl phosphate + Ornithine ⇌ L-citrulline + H+ + phosphate  (cytosol)
   Genes: Eubacterium_rectale_M104_1.fna_assembly.RAST.CDS.206

5. Ornithine Decarboxylase, EC 4.1.1.17
   H+ + Ornithine → CO2 + Putrescine  (cytosol)
   Genes: Eubacterium_rectale_M104_1.fna_assembly.RAST.CDS.1452

6. Spermidine Synthase, EC 2.5.1.16
   S-Adenosylmethioninamine + Putrescine → 5-Methylthioadenosine + H+ + Spermidine  (cytosol)
   Genes: Eubacterium_rectale_M104_1.fna_assembly.RAST.CDS.1508

Genes: Eubacterium_rectale_M104_1.fna_assembly.RAST.CDS.1960, Eubacterium_rectale_M104_1.fna_assembly.RAST.CDS.1968, Eubacterium_rectale_M104_1.fna_assembly.RAST.CDS.339, Eubacterium_rectale_M104_1.fna_assembly.RAST.CDS.1411, Eubacterium_rectale_M104_1.fna_assembly.RAST.CDS.1210, Eubacterium_rectale_M104_1.fna_assembly.RAST.CDS.2797, Eubacterium_rectale_M104_1.fna_assembly.RAST.CDS.206, Eubacterium_rectale_M104_1.fna_assembly.RAST.CDS.1452, Eubacterium_rectale_M104_1.fna_assembly.RAST.CDS.1508